Fructose and mannose metabolism in an organism or community that the file does not name
Subsystem of ModelinRefCondition_mercppyr_c (bgoli/cbmpy-dev), a genome-scale metabolic model of an organism or community that the file does not name. It holds 3 reactions.
The model file names no subsystems; reactions are grouped by the subsystem or pathway that their identifiers have in BiGG, VMH, KEGG or MetaCyc, so a group may be only a fragment of its pathway.

1. GDP-L-fucose synthase (GFUCS), EC 1.1.1.271
   H+ + Nicotinamide adenine dinucleotide phosphate - reduced + GDP-4-dehydro-6-deoxy-D-mannose => Nicotinamide adenine dinucleotide phosphate + GDP-L-fucose  (cytosol)

2. D-Fructose 1-phosphate D-glyceraldehyde-3-phosphate-lyase (FBA2), EC 4.1.2.13
   D-Fructose 1-phosphate <=> D-Glyceraldehyde + Dihydroxyacetone phosphate  (cytosol)

3. mannose-1-phosphate guanylyltransferase (MAN1PT), EC 2.7.7.13
   H+ + GTP + D-Mannose 1-phosphate => Diphosphate + GDP-D-mannose  (cytosol)